One subsystem of 91892.16 (emmamglass/PATHGENN), a genome-scale metabolic model of Legionella pneumophila subsp. fraseri: 11 reactions and 12 genes.
The model file names no subsystems; reactions are grouped by the subsystem or pathway that their identifiers have in BiGG, VMH, KEGG or MetaCyc, so a group may be only a fragment of its pathway.
Gene identifiers with a prefix, such as lcd:clem_12380, appear to be sequence matches in KEGG and can belong to other species.

1. 1.4.3.5 (Plastidal)
   Pyridoxamine phosphate + H2O + O2 → NH3 + Pyridoxal phosphate + H2O2  (cytosol)
   Genes: lcd:clem_12380 or lpo:LPO_2203 or lpo:LPO_0611

2. Pyridoxine:oxygen oxidoreductase (deaminating), EC 1.1.3.12, 1.4.3.5
   Pyridoxol + O2 → Pyridoxal + H2O2  (cytosol)
   Genes: lcd:clem_12380 or lpo:LPO_2203 or lpo:LPO_0611

3. PYRIDOXINE-4-DEHYDROGENASE-RXN, EC 1.1.1.65
   NADP + Pyridoxol ⇌ NADPH + H+ + Pyridoxal  (cytosol)
   Genes: bur:Bcep18194_B2855

4. Pyridoxamine:oxygen oxidoreductase (deaminating), EC 1.4.3.5
   PM + H2O + O2 → NH3 + H2O2 + Pyridoxal  (cytosol)
   Genes: lcd:clem_12380 or lpo:LPO_2203 or lpo:LPO_0611

5. 4-phospho-D-erythronate:NAD+ 2-oxidoreductase, EC 1.1.1.290
   4-Phosphoerythronate + NAD ⇌ 2-Oxo-3-hydroxy-4-phosphobutanoate + NADH + H+  (cytosol)
   Genes: lpm:LP6_0906

6. O-Phospho-4-hydroxy-L-threonine:2-oxoglutarate aminotransferase, EC 2.6.1.52
   4-(Phosphonooxy)-threonine + 2-Oxoglutarate ⇌ L-Glutamate + 2-Oxo-3-hydroxy-4-phosphobutanoate  (cytosol)
   Genes: lpu:LPE509_01785

7. NAD-dependent threonine 4-phosphate dehydrogenase, EC 1.1.1.262
   4-(Phosphonooxy)-threonine + NAD ⇌ 2-Amino-3-oxo-4-phosphonooxybutyrate + NADH + H+  (cytosol)
   Genes: lpn:lpg0299 or rhj:HZY79_12550

8. rxn05116
   H+ + 2-Amino-3-oxo-4-phosphonooxybutyrate → 3-Amino-2-oxopropyl phosphate + CO2  (cytosol)
   Genes: lpn:lpg0299 or rhj:HZY79_12550

9. pyridoxine 5'-phosphate synthase, EC 2.6.99.2
   1-deoxy-D-xylulose5-phosphate + 3-Amino-2-oxopropyl phosphate → 2 H2O + Phosphate + H+ + Pyridoxine phosphate  (cytosol)
   Genes: lph:LPV_1083 or dsf:UWK_02766 or ctt:CtCNB1_0984

10. 1.4.3.5 (Plastidal)
   Pyridoxine phosphate + O2 → Pyridoxal phosphate + H2O2  (cytosol)
   Genes: lcd:clem_12380 or lpo:LPO_2203 or lpo:LPO_0611

11. O-Phospho-4-hydroxy-L-threonine phospho-lyase (adding water), EC 4.2.3.1
   H2O + 4-(Phosphonooxy)-threonine → 4-Hydroxy-L-threonine + Phosphate  (cytosol)
   Genes: lpf:lpl1383

Subsystem: Vitamin B6 metabolism